One subsystem of SRR9274882.asm1 (Gibbons-Lab/2021_microbiome_course_data), a genome-scale metabolic model of an organism or community that the file does not name: 8 reactions and 3 genes.
The model file names no subsystems; reactions are grouped by the subsystem or pathway that their identifiers have in BiGG, VMH, KEGG or MetaCyc, so a group may be only a fragment of its pathway.

1. Acetyl-CoA C-acyltransferase (hexanoyl-CoA) (r), EC 2.3.1.9
   Acetyl-CoA + Hexanoyl-CoA (n-C6:0CoA) <=> 3-Oxooctanoyl-CoA + CoA  (cytosol)

2. Acetyl-CoA carboxylase, EC 6.4.1.2
   Acetyl-CoA + ATP + Bicarbonate => ADP + H+ + Malonyl CoA + Phosphate  (cytosol)
   Genes: k141_40_88 or k141_93_106 or (k141_40_88 and k141_93_106)

3. Malonyl-CoA-ACP transacylase, EC 2.3.1.-, 2.3.1.0, 2.3.1.39, 2.3.1.85, 2.3.1.86
   Acyl carrier protein + Malonyl CoA <=> CoA + Malonyl-[acyl-carrier protein]  (cytosol)
   Genes: k141_93_107

4. Acyl-CoA dehydrogenase (decanoyl-CoA), EC 1.3.99.3
   Decanoyl-CoA (n-C10:0CoA) + FAD <=> Trans-Dec-2-enoyl-CoA + FADH2  (cytosol)

5. Acyl-CoA dehydrogenase (tetradecanoyl-CoA), EC 1.3.3.6, 1.3.8.7, 1.3.8.8, 1.3.8.9, 1.3.99.-, 1.3.99.3
   FAD + Tetradecanoyl-CoA (n-C14:0CoA) <=> FADH2 + Trans-Tetradec-2-enoyl-CoA  (cytosol)

6. 3-cis-2-trans-enoyl-CoA isomerase, EC 5.3.3.8
   Tetradecenoyl-CoA (n-C14:1CoA) <=> Trans-Tetradec-2-enoyl-CoA  (cytosol)

7. Acyl-CoA dehydrogenase (hexadecanoyl-CoA), EC 1.3.3.6, 1.3.8.7, 1.3.8.8, 1.3.8.9, 1.3.99.-, 1.3.99.3
   FAD + Palmitoyl-CoA (n-C16:0CoA) <=> FADH2 + Trans-Hexadec-2-enoyl-CoA  (cytosol)

8. 3-cis-2-trans-enoyl-CoA isomerase, EC 5.3.3.8
   Hexadecenoyl-CoA (n-C16:1CoA) <=> Trans-Hexadec-2-enoyl-CoA  (cytosol)

Subsystem: Membrane Lipid Metabolism